One subsystem of EMBL GEMs Bacillus flexus KLBMP 4941, a genome-scale metabolic model of Bacillus flexus KLBMP 4941: 10 reactions and 12 genes.
The model file names no subsystems; reactions are grouped by the subsystem or pathway that their identifiers have in BiGG, VMH, KEGG or MetaCyc, so a group may be only a fragment of its pathway.

reaction | equation | compartment | EC | gene rule | PMID
Sedoheptulose 1,7-bisphosphate D-glyceraldehyde-3-phosphate-lyase | Sedoheptulose 1,7-bisphosphate ⇌ Dihydroxyacetone phosphate + D-Erythrose 4-phosphate | cytosol | 4.1.2.13 | WP_078990360.1 | -
Transaldolase | Glyceraldehyde 3-phosphate + Sedoheptulose 7-phosphate ⇌ D-Erythrose 4-phosphate + D-Fructose 6-phosphate | cytosol | 2.2.1.2 | fsa [WP_025908735_1] or fsa [WP_076512938_1] | -
Transketolase | D-Erythrose 4-phosphate + D-Xylulose 5-phosphate ⇌ D-Fructose 6-phosphate + Glyceraldehyde 3-phosphate | cytosol | 2.2.1.1 | WP_078989431.1 | -
Transketolase | Alpha-D-Ribose 5-phosphate + D-Xylulose 5-phosphate ⇌ Glyceraldehyde 3-phosphate + Sedoheptulose 7-phosphate | cytosol | 2.2.1.1 | WP_078989431.1 | -
Glucose 6-phosphate dehydrogenase | D-Glucose 6-phosphate + Nicotinamide adenine dinucleotide phosphate ⇌ 6-phospho-D-glucono-1,5-lactone + H+ + Nicotinamide adenine dinucleotide phosphate - reduced | cytosol | 1.1.1.49 | WP_078989061.1 or WP_078990470.1 | -
6-phosphogluconolactonase | 6-phospho-D-glucono-1,5-lactone + H2O → 6-Phospho-D-gluconate + H+ | cytosol | 3.1.1.31 | WP_025907600.1 | -
Phosphogluconate dehydrogenase | 6-Phospho-D-gluconate + Nicotinamide adenine dinucleotide phosphate → CO2 + Nicotinamide adenine dinucleotide phosphate - reduced + D-Ribulose 5-phosphate | cytosol | 1.1.1.44 | gndA [WP_025910295_1] or WP_078989990.1 | -
Ribulose 5-phosphate 3-epimerase | D-Ribulose 5-phosphate ⇌ D-Xylulose 5-phosphate | cytosol | 5.1.3.1 | rpe [WP_025909031_1] | -
Ribose-5-phosphate isomerase | Alpha-D-Ribose 5-phosphate ⇌ D-Ribulose 5-phosphate | cytosol | 5.3.1.6 | WP_061785830.1 or rpiA [WP_076512543_1] | -
Glucose 6 phosphate isomerase | D-Glucose 6-phosphate ⇌ Beta D glucose 6 phosphate | cytosol | 5.3.1.9 | WP_078989149.1 | -

Subsystem: Pentose phosphate pathway